One subsystem of Path2Models BMID000000141123, a genome-scale metabolic model of Geobacillus sp. (strain C56-T3): 32 reactions and 54 genes.
The model assigns no subsystems; reactions are grouped by the KEGG pathway of their KEGG reaction, so a group may be only a fragment of its pathway. Arrows are two-way because the pipeline did not curate directions.

reaction | equation | compartment | EC | gene rule | PMID
isocitrate hydro-lyase (cis-aconitate-forming) | H2O + cis-aconitate(3-) ⇌ isocitrate(3-) | intracellular | 4.2.1.3 | GC56T3_2200 | -
isocitrate glyoxylate-lyase (succinate-forming) | isocitrate(3-) ⇌ succinate(2-) + glyoxylate | intracellular | 4.1.3.1 | GC56T3_2885 | -
acetyl-CoA:glyoxylate C-acetyltransferase (thioester-hydrolysing, carboxymethyl-forming) | H2O + acetyl-CoA(4-) + glyoxylate ⇌ H(+) + CoA + (S)-malate | intracellular | 2.3.3.9, 4.1.3.2 | GC56T3_1977 or MetaCyc_GI2V_2067_MONOMER | -
(S)-malate:NAD+ oxidoreductase | H(+) + NADH(2-) + oxaloacetate ⇌ NAD(+) + (S)-malate | intracellular | 1.1.1.299, 1.1.1.37, 1.1.1.38 | GC56T3_0759 or MetaCyc_GI2V_2235_MONOMER | -
Glycolate:NAD+ oxidoreductase | H(+) + NADH(2-) + glyoxylate ⇌ glycolate + NAD(+) | intracellular | 1.1.1.26, 1.1.1.29, 1.1.1.79 | GC56T3_0540 or GC56T3_1978 or GC56T3_1979 or GC56T3_1980 or MetaCyc_GI2V_591_MONOMER | -
Glycolate:oxygen 2-oxidoreductase | hydrogen peroxide + glyoxylate ⇌ glycolate + dioxygen | intracellular | 1.1.3.-, 1.1.3.15 | GC56T3_1978 or GC56T3_1979 or GC56T3_1980 or GC56T3_0540 | -
glycolate:NADP+ oxidoreductase | H(+) + NADPH + glyoxylate ⇌ glycolate + NADP(+) | intracellular | 1.1.1.26, 1.1.1.79 | GC56T3_0540 or GC56T3_1978 or GC56T3_1979 or GC56T3_1980 | -
glycolate:acceptor 2-oxidoreductase | AH2 + glyoxylate ⇌ glycolate + an oxidized electron acceptor | intracellular | 1.1.99.14 | GC56T3_0540 or GC56T3_1978 or GC56T3_1979 or GC56T3_1980 | -
D-Glycerate:NADP+ 2-oxidoreductase | H(+) + 3-hydroxypyruvate + NADPH ⇌ D-glycerate + NADP(+) | intracellular | 1.1.1.79, 1.1.1.81, 1.1.1.92 | GC56T3_0540 | -
ATP:(R)-glycerate 3-phosphotransferase | H(+) + 3-phospho-D-glycerate + ADP ⇌ D-glycerate + ATP | intracellular | 2.7.1.31 | GC56T3_3447 or MetaCyc_GI2V_3565_MONOMER | -
D-Glycerate:NAD+ 2-oxidoreductase | H(+) + NADH(2-) + 3-hydroxypyruvate ⇌ D-glycerate + NAD(+) | intracellular | 1.1.1.26, 1.1.1.29, 1.1.1.79, 1.1.1.81 | GC56T3_0540 | -
Formate:NAD+ oxidoreductase | formate + NAD(+) ⇌ NADH(2-) + CO(2) | intracellular | 1.2.1.2 | GC56T3_3012 or MetaCyc_GI2V_3128_MONOMER | -
glycine synthase | glycine + (6S)-5,6,7,8-tetrahydrofolate + NAD(+) ⇌ NADH(2-) + CO(2) + NH4(+) + (6R)-5,10-methylenetetrahydrofolate | intracellular | 1.4.4.2, 1.8.1.4, 2.1.2.10 | GC56T3_0499 or GC56T3_1062 or MetaCyc_GI2V_1132_MONOMER | -
Formate:ferricytochrome-b1 oxidoreductase | H(+) + CO(2) + ferrocytochrome b1 ⇌ formate + ferricytochrome b1 | intracellular | 1.2.2.1 | MetaCyc_GI2V_3128_MONOMER | -
N-Formyl-L-kynurenine amidohydrolase | H(+) + L-kynurenine zwitterion + formate ⇌ N-formyl-L-kynurenine zwitterion + H2O | intracellular | 3.5.1.9 | GC56T3_1168 | -
10-Formyltetrahydrofolate amidohydrolase | H2O + 10-formyltetrahydrofolate(2-) ⇌ H(+) + formate + (6S)-5,6,7,8-tetrahydrofolate | intracellular | 3.5.1.10 | GC56T3_1805 or MetaCyc_GI2V_1891_MONOMER | -
Formamide amidohydrolase | formamide + H2O ⇌ NH4(+) + formate | intracellular | 3.5.1.49 | MetaCyc_GI2V_1304_MONOMER or MetaCyc_GI2V_2240_MONOMER | -
L-Glutamate:ammonia ligase (ADP-forming) | H(+) + L-glutamine zwitterion + ADP + phosphate ⇌ NH4(+) + ATP + L-glutamate | intracellular | 6.3.1.2 | GC56T3_1872 or GC56T3_2224 or GC56T3_1390 or MetaCyc_GI2V_2315_MONOMER or MetaCyc_GI2V_1960_MONOMER | -
L-glutamate:ferredoxin oxidoreductase (transaminating) | 2 H(+) + 2 reduced ferredoxin + 2-oxoglutarate + L-glutamine zwitterion ⇌ 2 oxidized ferredoxin + 2 L-glutamate | intracellular | 1.4.7.1 | MetaCyc_GI2V_2206_MONOMER | -
5,10-Methylenetetrahydrofolate:glycine hydroxymethyltransferase | (6R)-5,10-methylenetetrahydrofolate + H2O + glycine ⇌ L-serine + (6S)-5,6,7,8-tetrahydrofolate | intracellular | 2.1.2.1 | GC56T3_3353 or GC56T3_1062 or MetaCyc_GI2V_1134_MONOMER or MetaCyc_GI2V_3471_MONOMER | -
L-Serine:glyoxylate aminotransferase | L-serine + glyoxylate ⇌ glycine + 3-hydroxypyruvate | intracellular | 2.6.1.45 | GC56T3_3353 | -
hydroxypyruvate aldose-ketose-isomerase | 3-hydroxypyruvate ⇌ 2-hydroxy-3-oxopropanoate | intracellular | 5.3.1.22 | GC56T3_1982 or MetaCyc_GI2V_2072_MONOMER | -
hydrogen-peroxide:hydrogen-peroxide oxidoreductase | 2 H2O + dioxygen ⇌ 2 hydrogen peroxide | intracellular | 1.11.1.21, 1.11.1.6 | MetaCyc_GI2V_1332_MONOMER or MetaCyc_GI2V_1901_MONOMER | -
4-hydroxy-2-oxoglutarate glyoxylate-lyase (pyruvate-forming) | pyruvate + glyoxylate ⇌ 4-hydroxy-2-oxoglutarate(2-) | intracellular | 4.1.1.3, 4.1.2.14, 4.1.3.16 | GC56T3_1558 or GC56T3_1649 or MetaCyc_GI2V_1635_MONOMER or MetaCyc_GI2V_1726_MONOMER | -
citrate hydro-lyase (cis-aconitate-forming) | H2O + cis-aconitate(3-) ⇌ citrate | intracellular | 4.2.1.3, 4.2.1.4 | GC56T3_2200 or MetaCyc_GI2V_2291_MONOMER | -
acetyl-CoA:oxaloacetate C-acetyltransferase (thioester-hydrolysing) | H2O + acetyl-CoA(4-) + oxaloacetate ⇌ H(+) + CoA + citrate | intracellular | 2.3.3.1, 2.3.3.3, 4.1.3.7 | GC56T3_0757 or GC56T3_1460 or MetaCyc_GI2V_1537_MONOMER or MetaCyc_GI2V_826_MONOMER | -
Acetyl-CoA:acetyl-CoA C-acetyltransferase | CoA + acetoacetyl-CoA(4-) ⇌ 2 acetyl-CoA(4-) | intracellular | 2.3.1.16, 2.3.1.9 | GC56T3_1853 or GC56T3_2069 or GC56T3_3381 | -
(R)-Methylmalonyl-CoA CoA-carbonylmutase | succinyl-CoA(5-) ⇌ (R)-methylmalonyl-CoA(5-) | intracellular | 5.4.99.2 | GC56T3_1125 or GC56T3_1126 or GC56T3_3376 | -
Methylmalonyl-CoA epimerase | (R)-methylmalonyl-CoA(5-) ⇌ (S)-methylmalonyl-CoA(5-) | intracellular | 5.1.99.1 | GC56T3_1145 | -
Propanoyl-CoA:carbon-dioxide ligase (ADP-forming) | H(+) + (S)-methylmalonyl-CoA(5-) + ADP + phosphate ⇌ ATP + bicarbonate + propionyl-CoA(4-) | intracellular | 6.4.1.3 | GC56T3_1146 | -
(3R)-3-Hydroxybutanoyl-CoA hydro-lyase | H2O + crotonoyl-CoA(4-) ⇌ (R)-3-hydroxybutanoyl-CoA(4-) | intracellular | 1.1.1.36, 4.2.1.55 | GC56T3_2073 | -
(2S)-ethylmalonyl-CoA epimerase | (2S)-ethylmalonyl-CoA ⇌ (S)-ethylmalonyl-CoA | intracellular | 5.1.99.1 | GC56T3_1145 | -

Subsystem: Glyoxylate and dicarboxylate metabolism